A KEGG organism pathway
Organism: Methanobacterium sp. BAmetb5 (Prokaryotes > Archaea > Methanobacteriota > Methanobacterium) (part 2 of 2)
Genes are placed on KEGG's reference pathway by orthology. The organism may not use every step.

Further reactions
- L-Methionine <=> S-Adenosyl-L-methionine. Orthophosphate + Diphosphate + S-Adenosyl-L-methionine <=> ATP + L-Methionine + H2O (R00177, EC 2.5.1.6). Catalysed by S-adenosylmethionine synthetase: CIT02_07700.
- (S)-Malate <=> Oxaloacetate. (S)-Malate + NAD+ <=> Oxaloacetate + NADH + H+ (R00342, EC 1.1.1.37). Catalysed by malate dehydrogenase: CIT02_10955.
- L-Aspartate <=> beta-Alanine. L-Aspartate <=> beta-Alanine + CO2 (R00489, EC 4.1.1.11, 4.1.1.15). Catalysed by glutamate decarboxylase: CIT02_10390; tyrosine decarboxylase / aspartate 1-decarboxylase: CIT02_09650.
- L-Arogenate <=> L-Phenylalanine. L-Arogenate <=> L-Phenylalanine + H2O + CO2 (R00691, EC 4.2.1.51). Catalysed by prephenate dehydratase: CIT02_08865.
- Acetate <=> Acetyl-CoA. ATP + Acetate + CoA <=> AMP + Diphosphate + Acetyl-CoA (R00235, EC 6.2.1.1). Catalysed by acetyl-CoA synthetase: acs (CIT02_02055), CIT02_06155, acs (CIT02_07285), acs (CIT02_10685).
- L-Aspartate <=> Oxaloacetate. L-Aspartate + 2-Oxoglutarate <=> Oxaloacetate + L-Glutamate (R00355, EC 2.6.1.1). Catalysed by aspartate aminotransferase: CIT02_11005, CIT02_11770.
- Glycerone phosphate <=> sn-Glycerol 1-phosphate. sn-Glycerol 1-phosphate + NAD+ <=> Glycerone phosphate + NADH + H+ (R05679, EC 1.1.1.261). Catalysed by glycerol-1-phosphate dehydrogenase [NAD(P)+]: CIT02_01065.
- sn-Glycerol 1-phosphate <=> 3-(O-Geranylgeranyl)-sn-glycerol 1-phosphate. Geranylgeranyl diphosphate + sn-Glycerol 1-phosphate <=> Diphosphate + 3-(O-Geranylgeranyl)-sn-glycerol 1-phosphate (R04158, EC 2.5.1.41). Catalysed by phosphoglycerol geranylgeranyltransferase: CIT02_04670.
- 3-(O-Geranylgeranyl)-sn-glycerol 1-phosphate <=> 2,3-Bis-(O-geranylgeranyl)-sn-glycerol 1-phosphate. Geranylgeranyl diphosphate + 3-(O-Geranylgeranyl)-sn-glycerol 1-phosphate <=> Diphosphate + 2,3-Bis-(O-geranylgeranyl)-sn-glycerol 1-phosphate (R04520, EC 2.5.1.42). Catalysed by geranylgeranylglycerol-phosphate geranylgeranyltransferase: CIT02_10465.
- 2,3-Bis-(O-geranylgeranyl)-sn-glycerol 1-phosphate <=> CDP-2,3-bis-(O-geranylgeranyl)-sn-glycerol. CTP + 2,3-Bis-(O-geranylgeranyl)-sn-glycerol 1-phosphate <=> Diphosphate + CDP-2,3-bis-(O-geranylgeranyl)-sn-glycerol (R08966, EC 2.7.7.67). Catalysed by CDP-2,3-bis-(O-geranylgeranyl)-sn-glycerol synthase: CIT02_03305.
- CDP-2,3-bis-(O-geranylgeranyl)-sn-glycerol <=> 2,3-Bis-(O-geranylgeranyl)-sn-glycero-1-phospho-L-serine. CDP-2,3-bis-(O-geranylgeranyl)-sn-glycerol + L-Serine <=> CMP + 2,3-Bis-(O-geranylgeranyl)-sn-glycero-1-phospho-L-serine (R10255, EC 2.7.8.38). Catalysed by archaetidylserine synthase: pssA (CIT02_05970).
- 2,3-Bis-(O-geranylgeranyl)-sn-glycerol 1-phosphate <=> 2,3-Bis-(O-phytanyl)-sn-glycerol 1-phosphate. 2,3-Bis-(O-phytanyl)-sn-glycerol 1-phosphate + 8 NAD+ <=> 2,3-Bis-(O-geranylgeranyl)-sn-glycerol 1-phosphate + 8 NADH + 8 H+ (R10325, EC 1.3.1.101). Catalysed by digeranylgeranylglycerophospholipid reductase: CIT02_03745, CIT02_05170, CIT02_08440, CIT02_10165.
- 2,3-Bis-(O-geranylgeranyl)-sn-glycerol 1-phosphate <=> 2,3-Bis-(O-phytanyl)-sn-glycerol 1-phosphate. 2,3-Bis-(O-phytanyl)-sn-glycerol 1-phosphate + 8 NADP+ <=> 2,3-Bis-(O-geranylgeranyl)-sn-glycerol 1-phosphate + 8 NADPH + 8 H+ (R10326, EC 1.3.1.101). Catalysed by digeranylgeranylglycerophospholipid reductase: CIT02_03745, CIT02_05170, CIT02_08440, CIT02_10165.
- 2,3-Bis-(O-geranylgeranyl)-sn-glycerol 1-phosphate <=> 2,3-Bis-(O-phytanyl)-sn-glycerol 1-phosphate. 2,3-Bis-(O-phytanyl)-sn-glycerol 1-phosphate + Acceptor <=> 2,3-Bis-(O-geranylgeranyl)-sn-glycerol 1-phosphate + Reduced acceptor (R10331, EC 1.3.7.11). Catalysed by digeranylgeranylglycerophospholipid reductase: CIT02_03745, CIT02_05170, CIT02_08440, CIT02_10165.
- Glycerone phosphate <=> sn-Glycerol 1-phosphate. sn-Glycerol 1-phosphate + NADP+ <=> Glycerone phosphate + NADPH + H+ (R05680, EC 1.1.1.261). Catalysed by glycerol-1-phosphate dehydrogenase [NAD(P)+]: CIT02_01065.
- Pyruvate <=> Phosphoenolpyruvate. ATP + Pyruvate + H2O <=> AMP + Phosphoenolpyruvate + Orthophosphate (R00199, EC 2.7.9.2). Catalysed by pyruvate, water dikinase: CIT02_03350, CIT02_09645.
- Pyruvate <=> Acetyl-CoA. Pyruvate + CoA + NAD+ <=> Acetyl-CoA + CO2 + NADH + H+ (R00209, EC 1.2.1.104). Catalysed by dihydrolipoyl dehydrogenase: CIT02_05525.
- Pyruvate <=> Acetyl-CoA. 2 Reduced ferredoxin + Acetyl-CoA + CO2 + 2 H+ <=> 2 Oxidized ferredoxin + Pyruvate + CoA (R01196, EC 1.2.7.1, 1.2.7.11). Catalysed by pyruvate ferredoxin oxidoreductase alpha subunit: porA (CIT02_10260); pyruvate ferredoxin oxidoreductase beta subunit: CIT02_10255; pyruvate ferredoxin oxidoreductase delta subunit: CIT02_10265; pyruvate ferredoxin oxidoreductase gamma subunit: CIT02_10270; 2-oxoglutarate/2-oxoacid ferredoxin oxidoreductase subunit alpha: CIT02_05940, CIT02_06135; 2-oxoglutarate/2-oxoacid ferredoxin oxidoreductase subunit beta: CIT02_05935, CIT02_06130.
- 4-Coumarate <=> 4-Hydroxystyrene. 4-Coumarate <=> 4-Hydroxystyrene + CO2 (R02952, EC 4.1.1.102). Catalysed by flavin prenyltransferase: CIT02_01170.
- Sinapyl alcohol <=> Syringyl lignin (R03919, EC 1.11.1.21). Catalysed by catalase-peroxidase: katG (CIT02_08970).
- L-Tyrosine <=> 3-(4-Hydroxyphenyl)pyruvate. L-Tyrosine + 2-Oxoglutarate <=> 3-(4-Hydroxyphenyl)pyruvate + L-Glutamate (R00734, EC 2.6.1.1, 2.6.1.9). Catalysed by aspartate aminotransferase: CIT02_11005, CIT02_11770; histidinol-phosphate aminotransferase: CIT02_04795.
- L-Tyrosine <=> Tyramine. L-Tyrosine <=> Tyramine + CO2 (R00736, EC 4.1.1.25). Catalysed by tyrosine decarboxylase / aspartate 1-decarboxylase: CIT02_09650.
- Coniferyl alcohol <=> Guaiacyl lignin (R02596, EC 1.11.1.21). Catalysed by catalase-peroxidase: katG.
- 4-Coumaryl alcohol <=> p-Hydroxyphenyl lignin (R04007, EC 1.11.1.21). Catalysed by catalase-peroxidase: katG.
- Menaquinone <=> Menaquinol. Menaquinone + H+ + NADH <=> Menaquinol + NAD+ (R02964, EC 1.6.5.2). Catalysed by NAD(P)H dehydrogenase (quinone): CIT02_08330, CIT02_09205.
- Phylloquinol <=> Phylloquinone. Phylloquinone + NADH + H+ <=> Phylloquinol + NAD+ (R03816, EC 1.6.5.2). Catalysed by NAD(P)H dehydrogenase (quinone): CIT02_08330, CIT02_09205.
- 2-Oxoglutarate <=> (R)-2-Hydroxybutane-1,2,4-tricarboxylate. Acetyl-CoA + H2O + 2-Oxoglutarate <=> (R)-2-Hydroxybutane-1,2,4-tricarboxylate + CoA (R00271, EC 2.3.3.14). Catalysed by methanogen homocitrate synthase: aksA (CIT02_05435).
- (R)-2-Hydroxybutane-1,2,4-tricarboxylate <=> (Z)-But-1-ene-1,2,4-tricarboxylate. (R)-2-Hydroxybutane-1,2,4-tricarboxylate <=> (Z)-But-1-ene-1,2,4-tricarboxylate + H2O (R03444, EC 4.2.1.114). Catalysed by methanogen homoaconitase large subunit: CIT02_05440; methanogen homoaconitase small subunit: CIT02_03290.
- 2-Oxoglutarate <=> Succinyl-CoA. 2 Reduced ferredoxin + Succinyl-CoA + CO2 + 2 H+ <=> 2 Oxidized ferredoxin + 2-Oxoglutarate + CoA (R01197, EC 1.2.7.11, 1.2.7.3). Catalysed by 2-oxoglutarate/2-oxoacid ferredoxin oxidoreductase subunit alpha: CIT02_05940, CIT02_06135; 2-oxoglutarate/2-oxoacid ferredoxin oxidoreductase subunit beta: CIT02_05935, CIT02_06130; 2-oxoglutarate ferredoxin oxidoreductase subunit delta: CIT02_05945; 2-oxoglutarate ferredoxin oxidoreductase subunit gamma: CIT02_05930.
- 2-Oxoglutarate <=> Succinyl-CoA. 2-Oxoglutarate + CoA + NAD+ <=> Succinyl-CoA + CO2 + NADH + H+ (R08549, EC 1.2.1.105). Catalysed by dihydrolipoyl dehydrogenase: CIT02_05525.
- L-Glutamate <=> N-Acetyl-L-glutamate. Acetyl-CoA + L-Glutamate <=> CoA + N-Acetyl-L-glutamate (R00259, EC 2.3.1.1). Catalysed by glutamate N-acetyltransferase / amino-acid N-acetyltransferase: argJ (CIT02_01305).
- N-Acetyl-L-glutamate <=> N-Acetyl-L-glutamate 5-phosphate. ATP + N-Acetyl-L-glutamate <=> ADP + N-Acetyl-L-glutamate 5-phosphate (R02649, EC 2.7.2.8). Catalysed by acetylglutamate kinase: argB (CIT02_00885).
- L-Glutamate + L-Aspartate 4-semialdehyde <=> 2-Oxoglutarate + L-2,4-Diaminobutanoate (R06977, EC 2.6.1.76). Catalysed by diaminobutyrate-2-oxoglutarate transaminase: ectB (CIT02_08225).
- 3-Phospho-D-glycerate <=> 3-Phospho-D-glyceroyl phosphate. ATP + 3-Phospho-D-glycerate <=> ADP + 3-Phospho-D-glyceroyl phosphate (R01512, EC 2.7.2.3). Catalysed by phosphoglycerate kinase: pgk (CIT02_05895).
- 3-Phospho-D-glycerate <=> 3-Phosphonooxypyruvate. 3-Phospho-D-glycerate + NAD+ <=> 3-Phosphonooxypyruvate + NADH + H+ (R01513, EC 1.1.1.95). Catalysed by D-3-phosphoglycerate dehydrogenase / 2-oxoglutarate reductase: CIT02_10015.
- L-Serine <=> Pyruvate. L-Serine <=> Pyruvate + Ammonia (R00220, EC 4.3.1.17). Catalysed by L-serine dehydratase: CIT02_03025.
- L-Serine <=> O-Phospho-L-serine. O-Phospho-L-serine + H2O <=> L-Serine + Orthophosphate (R00582, EC 3.1.3.3). Catalysed by phosphoserine phosphatase: serB (CIT02_05415).
- L-Cystathionine <=> L-Homocysteine. L-Cystathionine + H2O <=> L-Homocysteine + Ammonia + Pyruvate (R01286, EC 4.4.1.13). Catalysed by cysteine-S-conjugate beta-lyase: CIT02_02610.
- 2-(2'-Methylthio)ethylmalic acid <=> 3-(2'-Methylthio)ethylmalic acid (R08620, EC 4.2.1.170). Catalysed by 3-isopropylmalate/(R)-2-methylmalate dehydratase large subunit: CIT02_07760.
- 2-Oxo-5-methylthiopentanoic acid <=> Homomethionine. 2-Oxo-5-methylthiopentanoic acid + L-Amino acid <=> Homomethionine + 2-Oxo acid (R08622, EC 2.6.1.-). Catalysed by branched-chain amino acid aminotransferase: CIT02_07250.
- L-Homocysteine <=> L-Methionine. 5-Methyltetrahydropteroyltri-L-glutamate + L-Homocysteine <=> Tetrahydropteroyltri-L-glutamate + L-Methionine (R04405, EC 2.1.1.14). Catalysed by 5-methyltetrahydropteroyltriglutamate--homocysteine methyltransferase: CIT02_04250.
- 2-Phospho-D-glycerate <=> Phosphoenolpyruvate. 2-Phospho-D-glycerate <=> Phosphoenolpyruvate + H2O (R00658, EC 4.2.1.11). Catalysed by enolase 1/2/3: eno (CIT02_00390).
- 2-Phospho-D-glycerate <=> 3-Phospho-D-glycerate (R01518, EC 5.4.2.12). Catalysed by 2,3-bisphosphoglycerate-independent phosphoglycerate mutase: CIT02_02720, CIT02_04775.
- Ammonia <=> L-Glutamine. L-Glutamine + H2O <=> L-Glutamate + Ammonia (R00256, EC 3.5.1.2, 6.3.5.5). Catalysed by carbamoyl-phosphate synthase large subunit: CIT02_04490; carbamoyl-phosphate synthase small subunit: CIT02_04485; phosphoribosylformylglycinamidine synthase subunit PurQ / glutaminase: CIT02_03830.
- Phosphatidylserine <=> Phosphatidylethanolamine. Phosphatidylserine <=> Phosphatidylethanolamine + CO2 (R02055, EC 4.1.1.65). Catalysed by phosphatidylserine decarboxylase: CIT02_05975.
- ADP <=> ATP. ATP + NDP <=> ADP + Nucleoside triphosphate (R00331, EC 2.7.4.6). Catalysed by nucleoside-diphosphate kinase: CIT02_11095.
- N-Acetyl-L-glutamate 5-semialdehyde <=> N-Acetyl-L-glutamate 5-phosphate. N-Acetyl-L-glutamate 5-semialdehyde + Orthophosphate + NADP+ <=> N-Acetyl-L-glutamate 5-phosphate + NADPH + H+ (R03443, EC 1.2.1.38). Catalysed by N-acetyl-gamma-glutamyl-phosphate reductase: CIT02_00875.
- D-Fructose 1,6-bisphosphate <=> Glycerone phosphate + D-Glyceraldehyde 3-phosphate (R01068, EC 4.1.2.13). Catalysed by fructose 1,6-bisphosphate aldolase/phosphatase: CIT02_10970; fructose-bisphosphate aldolase / 2-amino-3,7-dideoxy-D-threo-hept-6-ulosonate synthase: CIT02_02135.
- D-Glyceraldehyde 3-phosphate <=> Glycerone phosphate (R01015, EC 5.3.1.1). Catalysed by triosephosphate isomerase (TIM): tpiA (CIT02_05900).
- D-Glyceraldehyde 3-phosphate <=> 3-Phospho-D-glyceroyl phosphate. D-Glyceraldehyde 3-phosphate + Orthophosphate + NAD+ <=> 3-Phospho-D-glyceroyl phosphate + NADH + H+ (R01061, EC 1.2.1.59). Catalysed by glyceraldehyde-3-phosphate dehydrogenase (NAD(P)+) (phosphorylating): CIT02_05215.
- D-Glyceraldehyde 3-phosphate <=> 3-Phospho-D-glyceroyl phosphate. D-Glyceraldehyde 3-phosphate + Orthophosphate + NADP+ <=> 3-Phospho-D-glyceroyl phosphate + NADPH + H+ (R01063, EC 1.2.1.59). Catalysed by glyceraldehyde-3-phosphate dehydrogenase (NAD(P)+) (phosphorylating): CIT02_05215.
- D-Ribose 5-phosphate <=> 5-Phospho-alpha-D-ribose 1-diphosphate. ATP + D-Ribose 5-phosphate <=> AMP + 5-Phospho-alpha-D-ribose 1-diphosphate (R01049, EC 2.7.6.1). Catalysed by ribose-phosphate pyrophosphokinase: CIT02_04300.
- D-Ribose 5-phosphate <=> D-Ribulose 5-phosphate (R01056, EC 5.3.1.6). Catalysed by ribose 5-phosphate isomerase A: CIT02_01055.
- D-Fructose 6-phosphate <=> D-Fructose 1,6-bisphosphate. D-Fructose 1,6-bisphosphate + H2O <=> D-Fructose 6-phosphate + Orthophosphate (R00762, EC 3.1.3.11). Catalysed by fructose 1,6-bisphosphate aldolase/phosphatase: CIT02_10970.
- L-Aspartate 4-semialdehyde + 6-Deoxy-5-ketofructose 1-phosphate <=> 2-Amino-3,7-dideoxy-D-threo-hept-6-ulosonic acid. L-Aspartate 4-semialdehyde + 6-Deoxy-5-ketofructose 1-phosphate <=> 2-Amino-3,7-dideoxy-D-threo-hept-6-ulosonic acid + Hydroxypyruvaldehyde phosphate (R08568, EC 2.2.1.10). Catalysed by fructose-bisphosphate aldolase / 2-amino-3,7-dideoxy-D-threo-hept-6-ulosonate synthase: CIT02_02135.
- 2-Amino-3,7-dideoxy-D-threo-hept-6-ulosonic acid <=> 3-Dehydroquinate. 2-Amino-3,7-dideoxy-D-threo-hept-6-ulosonic acid + H2O + NAD+ <=> 3-Dehydroquinate + Ammonia + NADH + H+ (R08569, EC 1.4.1.24). Catalysed by 3-dehydroquinate synthase II: CIT02_02140.
- L-2-Aminoadipate <=> 2-Oxoadipate. L-2-Aminoadipate + 2-Oxoglutarate <=> 2-Oxoadipate + L-Glutamate (R01939, EC 2.6.1.39). Catalysed by 2-aminoadipate transaminase: CIT02_11755.
- 2-Oxoadipate <=> Glutaryl-CoA. 2-Oxoadipate + CoA + NAD+ <=> Glutaryl-CoA + CO2 + NADH + H+ (R01933, EC 1.2.1.-). Catalysed by dihydrolipoyl dehydrogenase: CIT02_05525.
- Sirohydrochlorin <=> Nickel-sirohydrochlorin. Sirohydrochlorin + Nickel(2+) <=> Nickel-sirohydrochlorin + 2 H+ (R11626, EC 4.99.1.11). Catalysed by sirohydrochlorin cobalto/nickelchelatase: CIT02_07815, CIT02_10385.
- Nickel-sirohydrochlorin a,c-diamide <=> 15,17(3)-Seco-F430-17(3)-acid. ATP + Nickel-sirohydrochlorin a,c-diamide + 3 Reduced acceptor + H2O <=> ADP + Orthophosphate + 15,17(3)-Seco-F430-17(3)-acid + 3 Acceptor (R11628, EC 6.3.3.7). Catalysed by Ni-sirohydrochlorin a,c-diamide reductive cyclase subunit CfbC: CIT02_05310; Ni-sirohydrochlorin a,c-diamide reductive cyclase subunit CfbD: CIT02_06840.
- 15,17(3)-Seco-F430-17(3)-acid <=> Coenzyme F430. 15,17(3)-Seco-F430-17(3)-acid + ATP <=> Coenzyme F430 + ADP + Orthophosphate (R11629, EC 6.4.1.9). Catalysed by coenzyme F430 synthetase: CIT02_05050.
- Indole <=> L-Tryptophan. L-Serine + Indole <=> L-Tryptophan + H2O (R00674, EC 4.2.1.20). Catalysed by tryptophan synthase alpha chain: trpA; tryptophan synthase beta chain: trpB; tryptophan synthase beta chain: CIT02_07025.
- L-Arginine <=> Agmatine. L-Arginine <=> Agmatine + CO2 (R00566, EC 4.1.1.19). Catalysed by arginine decarboxylase: CIT02_05065.
- Agmatine <=> Putrescine. Agmatine + H2O <=> Putrescine + Urea (R01157, EC 3.5.3.11). Catalysed by agmatinase: speB (CIT02_05075).
- Prephenate <=> 3-(4-Hydroxyphenyl)pyruvate. Prephenate + NAD+ <=> 3-(4-Hydroxyphenyl)pyruvate + CO2 + NADH + H+ (R01728, EC 1.3.1.12). Catalysed by prephenate dehydrogenase: CIT02_05480.
- (S)-Malate <=> Fumarate. (S)-Malate <=> Fumarate + H2O (R01082, EC 4.2.1.2). Catalysed by fumarate hydratase subunit alpha: CIT02_09980, CIT02_10240; fumarate hydratase subunit beta: CIT02_00015, CIT02_09655.
- D-Glucose 1-phosphate <=> alpha-D-Glucose 6-phosphate (R00959, EC 5.4.2.2). Catalysed by phosphomannomutase / phosphoglucomutase: glmM.
- D-Glucose 1-phosphate <=> D-Glucose 6-phosphate (R08639, EC 5.4.2.2). Catalysed by phosphomannomutase / phosphoglucomutase: glmM.
- D-Glucose 6-phosphate <=> 1D-myo-Inositol 3-phosphate (R07324, EC 5.5.1.4). Catalysed by myo-inositol-1-phosphate synthase: CIT02_09740.
- 1D-myo-Inositol 3-phosphate <=> myo-Inositol. 1D-myo-Inositol 3-phosphate + H2O <=> myo-Inositol + Orthophosphate (R01187, EC 3.1.3.25). Catalysed by myo-inositol-1(or 4)-monophosphatase: CIT02_05060.
- L-Homoserine <=> O-Succinyl-L-homoserine. Succinyl-CoA + L-Homoserine <=> CoA + O-Succinyl-L-homoserine (R01777, EC 2.3.1.46). Catalysed by homoserine O-acetyltransferase/O-succinyltransferase: CIT02_02555, CIT02_07605.
- Succinate <=> Succinyl-CoA. ATP + Succinate + CoA <=> ADP + Orthophosphate + Succinyl-CoA (R00405, EC 6.2.1.5). Catalysed by succinyl-CoA synthetase alpha subunit: CIT02_11200; succinyl-CoA synthetase beta subunit: CIT02_05925.
- Succinate <=> Fumarate. Fumarate + Coenzyme M + Coenzyme B <=> Succinate + Coenzyme M 7-mercaptoheptanoylthreonine-phosphate heterodisulfide (R10660, EC 1.3.4.1). Catalysed by fumarate reductase (CoM/CoB) subunit A: CIT02_06880; fumarate reductase (CoM/CoB) subunit B: CIT02_11385.
- AMP <=> ADP. ATP + AMP <=> 2 ADP (R00127, EC 2.7.4.3). Catalysed by adenylate kinase: CIT02_00305; adenylate kinase: CIT02_10605.
- IMP <=> 1-(5'-Phosphoribosyl)-5-formamido-4-imidazolecarboxamide. IMP + H2O <=> 1-(5'-Phosphoribosyl)-5-formamido-4-imidazolecarboxamide (R01127, EC 3.5.4.10). Catalysed by IMP cyclohydrolase: CIT02_06005.
- IMP <=> Xanthosine 5'-phosphate. IMP + NAD+ + H2O <=> Xanthosine 5'-phosphate + NADH + H+ (R01130, EC 1.1.1.205). Catalysed by IMP dehydrogenase: CIT02_01195.
- Xanthosine 5'-phosphate <=> Xanthosine. Xanthosine 5'-phosphate + H2O <=> Xanthosine + Orthophosphate (R02719, EC 3.1.3.5). Catalysed by 5'/3'-nucleotidase: CIT02_07230.
- L-Asparagine <=> L-Aspartate. ATP + L-Aspartate + L-Glutamine + H2O <=> AMP + Diphosphate + L-Asparagine + L-Glutamate (R00578, EC 6.3.5.4). Catalysed by asparagine synthase (glutamine-hydrolysing): asnB (CIT02_00535), asnB (CIT02_02695).
- 5-Phosphoribosylamine <=> 5-Phospho-alpha-D-ribose 1-diphosphate. 5-Phosphoribosylamine + Diphosphate + L-Glutamate <=> L-Glutamine + 5-Phospho-alpha-D-ribose 1-diphosphate + H2O (R01072, EC 2.4.2.14). Catalysed by amidophosphoribosyltransferase: purF (CIT02_05285).
- L-Leucine <=> 4-Methyl-2-oxopentanoate. L-Leucine + 2-Oxoglutarate <=> 4-Methyl-2-oxopentanoate + L-Glutamate (R01090, EC 2.6.1.42). Catalysed by branched-chain amino acid aminotransferase: CIT02_07250.
- Homoisocitrate <=> 2-Oxoadipate. Homoisocitrate + NAD+ <=> 2-Oxoadipate + CO2 + NADH + H+ (R01934, EC 1.1.1.87). Catalysed by methanogen homoisocitrate dehydrogenase: CIT02_10965.
- N-Acetylornithine <=> N-Acetyl-L-glutamate 5-semialdehyde. N-Acetylornithine + 2-Oxoglutarate <=> N-Acetyl-L-glutamate 5-semialdehyde + L-Glutamate (R02283, EC 2.6.1.11). Catalysed by acetylornithine/N-succinyldiaminopimelate aminotransferase: CIT02_03575, CIT02_07395.
- 5-Phosphoribosylamine <=> 5'-Phosphoribosylglycinamide. ATP + 5-Phosphoribosylamine + Glycine <=> ADP + Orthophosphate + 5'-Phosphoribosylglycinamide (R04144, EC 6.3.4.13). Catalysed by phosphoribosylamine---glycine ligase: purD (CIT02_07205).
- 5'-Phosphoribosyl-N-formylglycinamide <=> 2-(Formamido)-N1-(5'-phosphoribosyl)acetamidine. ATP + 5'-Phosphoribosyl-N-formylglycinamide + L-Glutamine + H2O <=> ADP + Orthophosphate + 2-(Formamido)-N1-(5'-phosphoribosyl)acetamidine + L-Glutamate (R04463, EC 6.3.5.3). Catalysed by phosphoribosylformylglycinamidine synthase subunit PurS: CIT02_03825; phosphoribosylformylglycinamidine synthase subunit PurQ / glutaminase: CIT02_03830; phosphoribosylformylglycinamidine synthase subunit PurL: CIT02_07690.
- 2-(Formamido)-N1-(5'-phosphoribosyl)acetamidine <=> Aminoimidazole ribotide. ATP + 2-(Formamido)-N1-(5'-phosphoribosyl)acetamidine <=> ADP + Orthophosphate + Aminoimidazole ribotide (R04208, EC 6.3.3.1). Catalysed by phosphoribosylformylglycinamidine cyclo-ligase: CIT02_09235.
- 5-Carboxyamino-1-(5-phospho-D-ribosyl)imidazole <=> 1-(5-Phospho-D-ribosyl)-5-amino-4-imidazolecarboxylate (R07405, EC 5.4.99.18). Catalysed by 5-(carboxyamino)imidazole ribonucleotide mutase: CIT02_07795.
- 1-(5-Phospho-D-ribosyl)-5-amino-4-imidazolecarboxylate <=> 1-(5'-Phosphoribosyl)-5-amino-4-(N-succinocarboxamide)-imidazole. ATP + 1-(5-Phospho-D-ribosyl)-5-amino-4-imidazolecarboxylate + L-Aspartate <=> ADP + Orthophosphate + 1-(5'-Phosphoribosyl)-5-amino-4-(N-succinocarboxamide)-imidazole (R04591, EC 6.3.2.6). Catalysed by phosphoribosylaminoimidazole-succinocarboxamide synthase: CIT02_03820.
- 1-(5'-Phosphoribosyl)-5-amino-4-(N-succinocarboxamide)-imidazole <=> 1-(5'-Phosphoribosyl)-5-amino-4-imidazolecarboxamide. 1-(5'-Phosphoribosyl)-5-amino-4-(N-succinocarboxamide)-imidazole <=> Fumarate + 1-(5'-Phosphoribosyl)-5-amino-4-imidazolecarboxamide (R04559, EC 4.3.2.2). Catalysed by adenylosuccinate lyase: CIT02_06625.
- 1-(5'-Phosphoribosyl)-5-amino-4-imidazolecarboxamide <=> 1-(5'-Phosphoribosyl)-5-formamido-4-imidazolecarboxamide. Formate + ATP + 1-(5'-Phosphoribosyl)-5-amino-4-imidazolecarboxamide <=> ADP + Orthophosphate + 1-(5'-Phosphoribosyl)-5-formamido-4-imidazolecarboxamide (R06975, EC 6.3.4.23). Catalysed by 5-formaminoimidazole-4-carboxamide-1-(beta)-D-ribofuranosyl 5'-monophosphate synthetase: purP (CIT02_06600).
- Homoisocitrate <=> (Z)-But-1-ene-1,2,4-tricarboxylate. Homoisocitrate <=> (Z)-But-1-ene-1,2,4-tricarboxylate + H2O (R04371, EC 4.2.1.114). Catalysed by methanogen homoaconitase large subunit: CIT02_05440; methanogen homoaconitase small subunit: CIT02_03290.
- UDP-glucose <=> D-Glucose 1-phosphate. UTP + D-Glucose 1-phosphate <=> Diphosphate + UDP-glucose (R00289, EC 2.7.7.9). Catalysed by UTP--glucose-1-phosphate uridylyltransferase: galU (CIT02_05350).
- Enzyme N6-(dihydrolipoyl)lysine + NAD+ <=> Enzyme N6-(lipoyl)lysine + NADH + H+ (R07618, EC 1.8.1.4). Catalysed by dihydrolipoyl dehydrogenase: CIT02_05525.

Other genes on the map
- CIT02_05080: TIGR00300 family protein [K28013; EC 4.3.1.12]

The pathway described above: Biosynthesis of secondary metabolites - Methanobacterium sp. BAmetb5
KEGG pathway meto01110

Modules complete in this genome
- Lysine biosynthesis, DAP aminotransferase pathway, aspartate => lysine (M00527)
- Valine/isoleucine biosynthesis, pyruvate => valine / 2-oxobutanoate => isoleucine (M00019)
- Cysteine biosynthesis, serine => cysteine (M00021)
- Tryptophan biosynthesis, chorismate => tryptophan (M00023)
- C10-C20 isoprenoid biosynthesis, bacteria (M00364)
- C10-C20 isoprenoid biosynthesis, archaea (M00365)
- Leucine biosynthesis, 2-oxoisovalerate => 2-oxoisocaproate (M00432)
- C5 isoprenoid biosynthesis, mevalonate pathway, archaea (M00849)
- dTDP-L-Rha biosynthesis, Glc-1P => dTDP-L-Rha (M00793)
